output_pathwaytools_UTI89 (PaulineGHG/aucomana): glucose and glucose-1-phosphate degradation
Organism: an organism or community that the file does not name
5 reactions and 10 genes.

- D-glucono-1,5-lactone + H2O => H+ + D-gluconate in the cytosol. D-Glucono-1,5-lactone lactonohydrolase, no gene assigned.
- H2O + α-D-glucopyranose 1-phosphate => phosphate + D-glucopyranose in the cytosol. periplasmic glucose-1-phosphatase, encoded by UTI89_C1065.
- D-glucopyranose + ATP => D-glucopyranose 6-phosphate + ADP + H+ in the cytosol. glucokinase, encoded by (UTI89_C1247) or (UTI89_C3652) or (UTI89_C1393) or (UTI89_C1781) or (UTI89_C2720) or (UTI89_C1392) or (UTI89_C0670).
- α-D-glucopyranose 1-phosphate <=> D-glucopyranose 6-phosphate in the cytosol. phosphoglucomutase, encoded by UTI89_C0693.
- a ubiquinone [cytosol] + D-glucopyranose [extracellular] => an ubiquinol [cytosol] + D-glucono-1,5-lactone [extracellular]. glucose dehydrogenase, encoded by UTI89_C0137.